One subsystem of model_bp1 (SystemsBioinformatics/pub-data), a genome-scale metabolic model of an organism or community that the file does not name: 6 reactions and 8 genes.

1. R00289 (UTP+D-Glucose1-phosphate<=>Diphosphate+UDP-glucose)
   D-Glucose 1-phosphate + UTP <-> Diphosphate + UDP-glucose  (C 00001)
   Genes: BP3403

2. R01824 (Maltodextrin<=>1-alpha-D-[(1->4)-alpha-D-Glucosyl](n-1)-alpha-D-glucopyranoside)
   Maltodextrin <-> 1-alpha-D-[(1->4)-alpha-D-Glucosyl](n-1)-alpha-D-glucopyranoside  (C 00001)
   Genes: BP1323

3. R08639 (D-Glucose1-phosphate<=>D-Glucose6-phosphate)
   D-Glucose 1-phosphate <-> D-Glucose 6-phosphate  (C 00001)
   Genes: BP1970 or BP3141

4. R00771 (D-Glucose6-phosphate<=>D-Fructose6-phosphate)
   D-Glucose 6-phosphate <-> D-Fructose 6-phosphate  (C 00001)
   Genes: BP1971 or BP3142

5. R02421 (ADP-glucose+Amylose<=>ADP+Amylose)
   ADP-glucose <-> Amylose + ADP  (C 00001)
   Genes: BP1220

6. R02110 (Amylose<=>Starch)
   Amylose <-> Starch  (C 00001)
   Genes: BP1328

Genes: BP1328, BP3403, BP1323, BP1971, BP3142, BP1970, BP3141, BP1220

Subsystem: Starch and sucrose metabolism